Phenylalanine metabolism in an organism or community that the file does not name
Subsystem of S10_minglc_871_04-11-2021 (andreas-wagner-uzh/community-assembly-2022), a genome-scale metabolic model of an organism or community that the file does not name. It holds 9 reactions.
The model file names no subsystems; reactions are grouped by the subsystem or pathway that their identifiers have in BiGG, VMH, KEGG or MetaCyc, so a group may be only a fragment of its pathway.

reaction | equation | compartment | EC | gene rule | PMID
R06789: 2-hydroxy-6-ketononotrienedioate hydrolase | H2O + hkntd -> fum + op4en | cytosol | - | - | -
R01308: rxn00970 | 2 H2O + NAD + 4-Coumarate -> NADH + Acetate + H+ + 4hbz | cytosol | - | - | -
R06941: (S)-3-hydroxyacyl-CoA:NAD+ oxidoreductase | NAD + 3hadpcoa -> NADH + H+ + oxadpcoa | cytosol | - | - | -
R06783: trans-Cinnamate,NADH:oxygen oxidoreductase (2,3-hydroxylating) | NADH + O2 + H+ + cinnm -> NAD + cenchddd | cytosol | - | - | -
R07294: phenylglyoxylyl-CoA hydrolase | H2O + Phenylglyoxylyl-CoA -> CoA + Benzoylformate | cytosol | - | - | -
R02452: Benzoyl-CoA:glycine N-benzoyltransferase | CoA + Hippurate -> Glycine + Benzoyl-CoA | cytosol | - | - | -
R00688: L-phenylalanine:NAD+ oxidoreductase (deaminating) | H2O + NAD + L-Phenylalanine <-> NADH + NH3 + H+ + phpyr | cytosol | - | - | -
R01372: Phenylpyruvate:oxygen oxidoreductase (hydroxylating,decarboxylating) | O2 + phpyr -> CO2 + 2-Hydroxyphenylacetate | cytosol | - | - | -
R00690: L-Phenylalanine:oxygen 2-oxidoreductase (decarboxylating) | O2 + L-Phenylalanine -> H2O + CO2 + 2-Phenylacetamide | cytosol | - | - | -